One subsystem of ecoli_k12_genome (kshitijtandon/fisabio-gapseq-workshop), a genome-scale metabolic model of an organism or community that the file does not name: 3 reactions and 14 genes.

1. succinyl-CoA:3-hydroxy-3-methylglutarate CoA-transferase, EC 2.8.3.13
   Succinyl-CoA + Meglutol <=> Succinate + HMG-CoA  (cytosol)
   Genes: NP_416872.4

2. 5-Aminopentanoate:2-oxoglutarate aminotransferase, EC 2.6.1.48
   2-Oxoglutarate + 5-Aminopentanoate <=> L-Glutamate + 5-Oxopentanoate  (cytosol)
   Genes: NP_415818.1 or NP_416262.1 or NP_417148.1 or NP_417818.1

3. glutarate-semialdehyde:NAD+ oxidoreductase, EC 1.2.1.20
   H2O + NAD + 5-Oxopentanoate <=> 2 H+ + NADH + Glutarate  (cytosol)
   Genes: NP_414846.1 or NP_415816.1 or NP_415903.4 or NP_415933.1 or NP_415961.1 or NP_416042.2 or NP_416260.1 or NP_417147.1 or NP_418045.4

Subsystem: L-lysine degradation IV